# Cardiolipin Biosynthesis CL(16:0/18:1(11Z)/20:0/20:0) (SMP0081096, PW082112)

Organism: Arabidopsis thaliana
Category: Metabolite Pathway / Metabolic

## Reactions
1. NADH + Dihydroxyacetone phosphate + Hydrogen Ion => NAD + Glycerol 3-phosphate; catalyst: Glycerol-3-phosphate dehydrogenase [NAD(+)], chloroplastic (DHAPRD)
2. Palmityl-CoA + Glycerol 3-phosphate => Coenzyme A + LPA(16:0/0:0); catalyst: glycerol-3-phosphate acyltransferase 1 (GPAT1)
3. LPA(16:0/0:0) + cis-Vaccenoyl-CoA => Coenzyme A + PA(16:0/18:1(11Z)); catalyst: 1-acyl-sn-glycerol-3-phosphate acyltransferase 3 (LPAT3)
4. Transport: PA(16:0/18:1(11Z)) [Mitochondrial Outer Membrane] => PA(16:0/18:1(11Z)) [Mitochondrial Inner Membrane]
5. Cytidine triphosphate + PA(16:0/18:1(11Z)) => CDP-DG(16:0/18:1(11Z)) + Pyrophosphate; catalyst: Phosphatidate cytidylyltransferase 1 (CDS1); EC 2.7.7.41
6. CDP-DG(16:0/18:1(11Z)) + Glycerol 3-phosphate => Cytidine monophosphate + PGP(16:0/18:1(11Z)); catalyst: CDP-diacylglycerol--glycerol-3-phosphate 3-phosphatidyltransferase 1, chloroplastic (PGP1); EC 2.7.8.5
7. Water + PGP(16:0/18:1(11Z)) => PG(16:0/18:1(11Z)) + Phosphate; catalyst: Putative dual specificity protein phosphatase DSP8 (AT2G35680)
8. CDP-DG(20:0/20:0) + PG(16:0/18:1(11Z)) => Cytidine monophosphate + CL(16:0/18:1(11Z)/20:0/20:0); catalyst: Cardiolipin synthase (CMP-forming), mitochondrial (CLS)

## Linked pathways
Glycolysis via Dihydroxyacetone phosphate

## Proteins
Cardiolipin synthase (CMP-forming), mitochondrial (CLS, Q93YW7); Phosphatidate cytidylyltransferase 1 (CDS1, O04928); 1-acyl-sn-glycerol-3-phosphate acyltransferase 3 (LPAT3, Q9SYC8); Putative dual specificity protein phosphatase DSP8 (AT2G35680, Q9ZQP1); glycerol-3-phosphate acyltransferase 1 (GPAT1, Q9SHJ5); CDP-diacylglycerol--glycerol-3-phosphate 3-phosphatidyltransferase 1, chloroplastic (PGP1, O80952); Glycerol-3-phosphate dehydrogenase [NAD(+)] 1, chloroplastic (DHAPRD, Q9SCX9)

## Metabolites
CDP-DG(16:0/18:1(11Z)); CDP-DG(20:0/20:0); CL(16:0/18:1(11Z)/20:0/20:0); Coenzyme A; Cytidine monophosphate; Cytidine triphosphate; Dihydroxyacetone phosphate; Glycerol 3-phosphate; Hydrogen Ion; LPA(16:0/0:0); NAD; NADH; PA(16:0/18:1(11Z)); PG(16:0/18:1(11Z)); PGP(16:0/18:1(11Z)); Palmityl-CoA; Phosphate; Pyrophosphate; Water; cis-Vaccenoyl-CoA

## Description
Cardiolipin (CL) is an important component of the inner mitochondrial membrane, and it is essential for the optimal function of numerous enzymes that are involved in mitochondrial energy metabolism (Wikipedia). Cardiolipin biosynthesis occurs mainly in the mitochondria. All membrane-localized enzymes are coloured dark green in the image. First, dihydroxyacetone phosphate (or glycerone phosphate) from glycolysis is used by the chloroplastic enzyme glycerol-3-phosphate dehydrogenase [NAD(+)] to synthesize sn-glycerol 3-phosphate. Second, the mitochondrial enzyme glycerol-3-phosphate acyltransferase esterifies an acyl-group to the sn-1 position of sn-glycerol 3-phosphate to form 1-acyl-sn-glycerol 3-phosphate (lysophosphatidic acid or LPA). Third, the enzyme 1-acyl-sn-glycerol-3-phosphate acyltransferase converts LPA into phosphatidic acid (PA or 1,2-diacyl-sn-glycerol 3-phosphate) by esterifying an acyl-group to the sn-2 position of the glycerol backbone. PA is then transferred to the inner mitochondrial membrane to continue cardiolipin synthesis. Fourth, magnesium-dependent phosphatidate cytidylyltransferase catalyzes the conversion of PA into CDP-diacylglycerol. Fifth, CDP-diacylglycerol--glycerol-3-phosphate 3-phosphatidyltransferase synthesizes phosphatidylglycerophosphate (PGP). Sixth, phosphatidylglycerophosphatase and protein-tyrosine phosphatase dephosphorylates PGP to form phosphatidylglycerol (PG). Last, cardiolipin synthase catalyzes the synthesis of cardiolipin by transferring a phosphatidyl group from a second CDP-diacylglycerol to PG. It requires a divalent metal cation cofactor.

## References
PMID 22409430, PMID 22303259, PMID 9628582, PMID 27862469, PMID 14593172, PMID 12897259, PMID 11130712, PMID 14993207, PMID 9085581, PMID 12068104, PMID 10617197